One subsystem of Lactobacillus murinus DSM 20452 = NBRC 14221 (Tjmoutinho/Lactobacillus), a genome-scale metabolic model of Ligilactobacillus murinus DSM 20452 = NBRC 14221: 6 reactions and 5 genes.
The model file names no subsystems; reactions are grouped by the subsystem or pathway that their identifiers have in BiGG, VMH, KEGG or MetaCyc, so a group may be only a fragment of its pathway.

reaction | equation | compartment | EC | gene rule | PMID
chenodeoxycholoyltaurine amidohydrolase | H2O + Taurochenodeoxycholate ⇌ Taurine + Chenodiol | cytosol | 3.5.1.24, 3.5.1.74 | 1423772_._4_._peg_._1282 or 1423772_._4_._peg_._950 | -
Taurocholate amidohydrolase | H2O + Taurocholate ⇌ Taurine + Cholate | cytosol | 3.5.1.24 | 1423772_._4_._peg_._1282 or 1423772_._4_._peg_._950 | -
Glycocholate amidohydrolase | H2O + Glycocholate ⇌ Glycine + Cholate | cytosol | 3.5.1.24 | 1423772_._4_._peg_._1282 or 1423772_._4_._peg_._950 | -
Glycochenodeoxycholate amidohydrolase | H2O + Glycochenodeoxycholate ⇌ Glycine + Chenodiol | cytosol | 3.5.1.24 | 1423772_._4_._peg_._1282 or 1423772_._4_._peg_._950 | -
3alpha,7alpha,12alpha-trihydroxy-5beta-cholanoyl-CoA:propanoyl-CoA C-acyltransferase | Propionyl-CoA + Choloyl-CoA ⇌ CoA + 3alpha,7alpha,12alpha-Trihydroxy-5beta-24-oxocholestanoyl-CoA | cytosol | 2.3.1.176 | 1423772_._4_._peg_._1154 or 1423772_._4_._peg_._1382 or 1423772_._4_._peg_._732 | -
Propanoyl-CoA:acetyl-CoA C-acyltransferase | Propionyl-CoA + Chenodeoxycholoyl-CoA ⇌ CoA + 3alpha,7alpha-Dihydroxy-5beta-24-oxocholestanoyl-CoA | cytosol | 2.3.1.176 | 1423772_._4_._peg_._1154 or 1423772_._4_._peg_._1382 or 1423772_._4_._peg_._732 | -

Subsystem: Primary bile acid biosynthesis